One subsystem of UTI89 (PaulineGHG/aucomana), a genome-scale metabolic model of an organism or community that the file does not name: 5 reactions and 8 genes.

1. long chain fatty acid CoA-ligase
   stearate + CoA + ATP → stearoyl-CoA + AMP + diphosphate  (cytosol)
   Genes: (UTI89_C1999) or (UTI89_C2907)

2. 3-oxo-stearoyl-[acyl-carrier protein] synthase
   a palmitoyl-[acp] + H+ + a malonyl-[acp] → a 3-oxooctadecanoyl-[acp] + a soluble [acyl-carrier protein] + CO2  (cytosol)
   Genes: (UTI89_C1216) or (UTI89_C1221) or (UTI89_C2608)

3. 3-oxo-stearoyl-[acyl-carrier protein] reductase
   NADPH + H+ + a 3-oxooctadecanoyl-[acp] → NADP+ + a (3R)-3-hydroxyoctadecanoyl-[acp]  (cytosol)
   Genes: UTI89_C1218

4. 3-hydroxydecanoyl-[acyl-carrier-protein] dehydratase
   a (3R)-3-hydroxyoctadecanoyl-[acp] → a (2E)-octadec-2-enoyl-[acp] + H2O  (cytosol)
   Genes: UTI89_C1019

5. trans-octadec-2-enoyl-[acyl-carrier-protein] reductase
   NADH + H+ + a (2E)-octadec-2-enoyl-[acp] → NAD+ + a stearoyl-[acp]  (cytosol)
   Genes: UTI89_C1561

Genes: UTI89_C1999, UTI89_C2907, UTI89_C1216, UTI89_C1221, UTI89_C2608, UTI89_C1218, UTI89_C1019, UTI89_C1561

Subsystem: stearate biosynthesis II (bacteria and plants)